# Cardiolipin Biosynthesis CL(14:0/i-16:0/22:0/a-25:0) (SMP0203670)

Organism: Homo sapiens
Category: Metabolic

## Description
Cardiolipin (CL) is an important component of the inner mitochondrial membrane where it constitutes about 20% of the total lipid composition. It is essential for the optimal function of numerous enzymes that are involved in mitochondrial energy metabolism (Wikipedia). Cardiolipin biosynthesis occurs mainly in the mitochondria, but there also exists an alternative synthesis route for CDP-diacylglycerol that takes place in the endoplasmic reticulum. This second route may supplement this pathway. All membrane-localized enzymes are coloured dark green in the image. First, dihydroxyacetone phosphate (or glycerone phosphate) from glycolysis is used by the cytosolic enzyme glycerol-3-phosphate dehydrogenase [NAD(+)] to synthesize sn-glycerol 3-phosphate. Second, the mitochondrial outer membrane enzyme glycerol-3-phosphate acyltransferase esterifies an acyl-group to the sn-1 position of sn-glycerol 3-phosphate to form 1-acyl-sn-glycerol 3-phosphate (lysophosphatidic acid or LPA). Third, the enzyme 1-acyl-sn-glycerol-3-phosphate acyltransferase converts LPA into phosphatidic acid (PA or 1,2-diacyl-sn-glycerol 3-phosphate) by esterifying an acyl-group to the sn-2 position of the glycerol backbone. PA is then transferred to the inner mitochondrial membrane to continue cardiolipin synthesis. Fourth, magnesium-dependent phosphatidate cytidylyltransferase catalyzes the conversion of PA into CDP-diacylglycerol. Fifth, CDP-diacylglycerol--glycerol-3-phosphate 3-phosphatidyltransferase synthesizes phosphatidylglycerophosphate (PGP). Sixth, phosphatidylglycerophosphatase and protein-tyrosine phosphatase dephosphorylates PGP to form phosphatidylglycerol (PG). Last, cardiolipin synthase catalyzes the synthesis of cardiolipin by transferring a phosphatidyl group from a second CDP-diacylglycerol to PG. It requires a divalent metal cation cofactor.

## References
PMID 16678169, PMID 21173190, PMID 22409430, PMID 18238778, PMID 24549054, PMID 7772607, PMID 14702039, PMID 17974005